A KEGG organism pathway
Organism: Lacticaseibacillus rhamnosus ATCC 8530 (Prokaryotes > Bacteria > Bacilli > Lacticaseibacillus)
Projected from a reference pathway through KEGG orthologs, so not all of it need apply to this organism.

Reactions:
* dTDP-4-oxo-6-deoxy-D-glucose <=> dTDP-4-dehydro-beta-L-rhamnose (R06514, EC 5.1.3.13). Catalysed by dTDP-4-dehydrorhamnose 3,5-epimerase: LRHK_104.
* D-Glucose 1-phosphate <=> D-Glucose 6-phosphate (R08639, EC 5.4.2.2). Catalysed by phosphoglucomutase: LRHK_948.
* 1D-myo-Inositol 3-phosphate => myo-Inositol. 1D-myo-Inositol 3-phosphate + H2O <=> myo-Inositol + Orthophosphate (R01187, EC 3.1.3.25). Catalysed by myo-inositol-1(or 4)-monophosphatase: LRHK_1316.
* myo-Inositol => 2,4,6/3,5-Pentahydroxycyclohexanone. myo-Inositol + NAD+ <=> 2,4,6/3,5-Pentahydroxycyclohexanone + NADH + H+ (R01183, EC 1.1.1.18). Catalysed by myo-inositol 2-dehydrogenase / D-chiro-inositol 1-dehydrogenase: iolG (LRHK_268), iolG1 (LRHK_269).
* D-Glucose => D-Glucose 6-phosphate. ATP + D-Glucose <=> ADP + D-Glucose 6-phosphate (R00299, EC 2.7.1.2). Catalysed by glucokinase: glcK (LRHK_1675).

The pathway described above: Streptomycin biosynthesis - Lacticaseibacillus rhamnosus ATCC 8530
KEGG pathway lra00521
Class: Metabolism > Biosynthesis of other secondary metabolites
